Pathway: Mismatch repair - Francisella tularensis subsp. tularensis SCHU S4
KEGG pathway ftu03430
Organism: Francisella tularensis subsp. tularensis SCHU S4 (Prokaryotes > Bacteria > other Gammaproteobacteria > Francisella)
Genes are placed on KEGG's reference pathway by orthology. The organism may not use every step.
Class: Genetic Information Processing > Replication and repair

DNA mismatch repair (MMR) is a highly conserved biological pathway that plays a key role in maintaining genomic stability. MMR corrects DNA mismatches generated during DNA replication, thereby preventing mutations from becoming permanent in dividing cells. MMR also suppresses homologous recombination and was recently shown to play a role in DNA damage signaling. Defects in MMR are associated with genome-wide instability, predisposition to certain types of cancer including HNPCC, resistance to certain chemotherapeutic agents, and abnormalities in meiosis and sterility in mammalian systems. The Escherichia coli MMR pathway has been extensively studied and is well characterized. In E. coli, the mismatch-activated MutS-MutL-ATP complex licenses MutH to incise the nearest unmethylated GATC sequence. UvrD and an exonuclease generate a gap. This gap is filled by pol III and DNA ligase. The GATC sites are then methylated by Dam. Several human MMR proteins have been identified based on their homology to E. coli MMR proteins. These include human homologs of MutS and MutL. Although E. coli MutS and MutL proteins are homodimers, human MutS and MutL homologs are heterodimers. The role of hemimethylated dGATC sites as a signal for strand discrimination is not conserved from E. coli to human. Human MMR is presumed to be nick-directed in vivo, and is thought to discriminate daughter and template strands using a strand-specific nick.

Genes:
  muts (FTT_1499): DNA mismatch repair protein MutS [K03555]
  mutL (FTT_0486): DNA mismatch repair protein [K03572]
  uvrD (FTT_0121): DNA helicase II [K03657; EC 5.6.2.4]
  sbcB (FTT_1200c): exodeoxyribonuclease I [K01141; EC 3.1.11.1]
  xseA (FTT_1190c): exodeoxyribonuclease VII large subunit [K03601; EC 3.1.11.6]
  recJ (FTT_0478c): single-stranded-DNA-specific exonuclease [K07462; EC 3.1.-.-]
  ssb (FTT_1752): single-strand binding protein [K03111]
  dnaE (FTT_0402): DNA polymerase III subunit alpha [K02337; EC 2.7.7.7]
  dnaN (FTT_0002): DNA polymerase III subunit beta [K02338; EC 2.7.7.7]
  dnaX (FTT_0190c): DNA polymerase III subunit gamma and tau [K02343; EC 2.7.7.7]
  holA (FTT_0197c): DNA polymerase III subunit delta [K02340; EC 2.7.7.7]
  holB (FTT_0460): DNA polymerase III subunit delta' [K02341; EC 2.7.7.7]
  dnaQ (FTT_0548): DNA polymerase III subunit epsilon [K02342; EC 2.7.7.7]
  holC (FTT_0298): DNA polymerase III subunit chi [K02339; EC 2.7.7.7]
  ligN (FTT_1387c): DNA ligase [K01972; EC 6.5.1.2]
